One subsystem of AGORA2 Escherichia coli DEC9B, a genome-scale metabolic model of Escherichia coli DEC9B, version 2.01: 11 reactions and 16 genes.

reaction | equation | compartment | EC | gene rule | PMID
4-amino-5-hydroxymethyl-2-methylpyrimidine synthetase | 5-amino-1-(5-phospho-D-ribosyl)imidazole + H2O => 4-Amino-5-hydroxymethyl-2-methylpyrimidine + glycolaldehyde + 0.5 O2 + phosphate | cytosol | - | BD08_RS02600 | -
hydroxymethylpyrimidine kinase (ATP) | 4-Amino-5-hydroxymethyl-2-methylpyrimidine + ATP => 4-Amino-2-methyl-5-phosphomethylpyrimidine + ADP + H+ | cytosol | 2.7.1.49 | BD08_RS13020 | -
phosphomethylpyrimidine kinase | 4-Amino-2-methyl-5-phosphomethylpyrimidine + ATP => 2-Methyl-4-amino-5-hydroxymethylpyrimidine diphosphate + ADP | cytosol | 2.7.4.7 | BD08_RS13020 | -
thiamine-phosphate diphosphorylase | 2-Methyl-4-amino-5-hydroxymethylpyrimidine diphosphate + 4-Methyl-5-(2-phosphoethyl)-thiazole + H+ => Diphosphate + Thiamin monophosphate | cytosol | 2.5.1.3 | BD08_RS02605 | -
Thiamin Phosphatase | H2O + Thiamin monophosphate => phosphate + Thiamin | cytosol | 3.1.3.1, 3.1.3.100, 3.1.3.2 | - | -
thiamine kinase | ATP + Thiamin => ADP + H+ + Thiamin monophosphate | cytosol | 2.7.1.89 | BD08_RS18470 or WP_001116556.1 | -
thiamine-phosphate kinase | ATP + Thiamin monophosphate => ADP + Thiamine diphosphate | cytosol | 2.7.4.16 | WP_000742089.1 or BD08_RS21785 | -
thiaminase | H2O + Thiamin => 4-Amino-5-hydroxymethyl-2-methylpyrimidine + 4-Methyl-5-(2-hydroxyethyl)-thiazole + H+ | cytosol | 3.5.99.2 | WP_000766899.1 or WP_001237072.1 or BD08_RS20625 | -
hydroxyethylthiazole kinase | 4-Methyl-5-(2-hydroxyethyl)-thiazole + ATP => 4-Methyl-5-(2-phosphoethyl)-thiazole + ADP + H+ | cytosol | 2.7.1.50 | BD08_RS13015 or WP_001195587.1 | -
4-amino-2-methyl-5-phosphomethylpyrimidine synthetase | 5-amino-1-(5-phospho-D-ribosyl)imidazole + H2O + NAD+ => 4-Amino-2-methyl-5-phosphomethylpyrimidine + 2 Formate + 3 H+ + NADH | cytosol | - | - | -
thiazole phosphate synthesis | ATP + L-cysteine + 1-deoxy-D-xylulose 5-phosphate + L-tyrosine => 4-Hydroxy-benzyl alcohol + 4-Methyl-5-(2-phosphoethyl)-thiazole + L-alanine + AMP + CO2 + H2O + H+ + Diphosphate | cytosol | - | (WP_001166230.1 or BD08_RS02615) and BD08_RS02620 and unknown genes and BD08_RS02610 | -

Subsystem: Thiamine metabolism